Transport [c, gm] in Saccharomyces cerevisiae S288C
Subsystem of Model Exported from COBRA Toolbox (hongzhonglu/yeast_GEM_multi_omics_analysis), a genome-scale metabolic model of Saccharomyces cerevisiae S288C. It holds 6 reactions.

reaction | equation | compartment | EC | gene rule | PMID
r_3662: H2O transport, cytoplasm-Golgi membrane | H2O (s_0803) <=> H2O (s_2994) | cytoplasm | - | - | -
r_3663: phosphate transport, cytoplasm-Golgi membrane | phosphate (s_1322) <=> phosphate (s_2995) | cytoplasm | - | - | -
r_3664: H+ transport, cytoplasm-Golgi membrane | H+ (s_0794) <=> H+ (s_3146) | cytoplasm | - | - | -
r_3665: carbon dioxide transport, cytoplasm-Golgi membrane | CO2 (s_0456) <=> CO2 (s_3147) | cytoplasm | - | - | -
r_3666: ATP transport, cytoplasm-Golgi membrane | ATP (s_0434) <=> ATP (s_3359) | cytoplasm | - | - | -
r_3667: ADP transport, cytoplasm-Golgi membrane | ADP (s_0394) <=> ADP (s_3360) | cytoplasm | - | - | -